Alanine and Aspartate Metabolism in an organism or community that the file does not name
Subsystem of E. coli iJR904 (bioasp/meneco-pp), a genome-scale metabolic model of an organism or community that the file does not name. It holds 8 reactions.
The model file names no subsystems; reactions are grouped by the subsystem or pathway that their identifiers have in BiGG, VMH, KEGG or MetaCyc, so a group may be only a fragment of its pathway.

1. L-alanine transaminase (ALATA_L), EC 2.6.1.2
   2-Oxoglutarate + ala-L <=> Pyruvate + glu-L  (cytosol)

2. Aspartate transaminase (ASPTA), EC 2.6.1.1
   2-Oxoglutarate + asp-L <=> glu-L + Oxaloacetate  (cytosol)

3. L-asparaginase (ASNNpp), EC 3.5.1.1, 3.5.1.38, 3.5.5.4
   asn-L + H2O => asp-L + Ammonium  (periplasm)

4. D-Amino acid dehydrogenase (DAAD), EC 1.4.99.1
   ala-D + FAD + H2O => Pyruvate + FADH2 + Ammonium  (cytosol)

5. L-asparaginase (ASNN), EC 3.5.1.1, 3.5.1.38, 3.5.5.4
   asn-L + H2O => asp-L + Ammonium  (cytosol)

6. Asparagine synthase (glutamine-hydrolysing) (ASNS1), EC 6.3.5.4
   asp-L + ATP C10H12N5O13P3 + gln-L + H2O => H+ + glu-L + Diphosphate + asn-L + AMP C10H12N5O7P  (cytosol)

7. Asparagine synthetase (ASNS2), EC 6.3.1.1, 6.3.5.4
   asp-L + ATP C10H12N5O13P3 + Ammonium => H+ + Diphosphate + asn-L + AMP C10H12N5O7P  (cytosol)

8. L-aspartase (ASPT), EC 4.3.1.1
   asp-L => Ammonium + Fumarate  (cytosol)